Generic genome-scale metabolic model of Homo sapiens (saracardoso/Metabolic_Models): Beta oxidation of unsaturated fatty acids (n-9) (peroxisomal)
Organism: Homo sapiens
38 reactions and 9 genes.

1. Acyl Coenzyme A Oxidase (HMR_3326), EC 1.3.3.6
   hexacosenoyl-CoA + O2 => H2O2 + trans,cis-2,17-hexacosadienoyl-CoA  (peroxisome)
   Genes: ACOX3 or ACOX1

2. Enoyl Coenzyme A Hydratase (HMR_3327), EC 4.2.1.17
   H2O + trans,cis-2,17-hexacosadienoyl-CoA => 3(S)-hydroxy-hexacosenoyl-CoA  (peroxisome)
   Genes: HADHA and EHHADH and ECI1 and ECI2

3. 3-Hydroxyacyl Coenzyme A Dehydrogenase (HMR_3328), EC 1.1.1.35, 1.1.1.211
   3(S)-hydroxy-hexacosenoyl-CoA + NAD+ => 3-oxo-hexacosenoyl-CoA + H+ + NADH  (peroxisome)
   Genes: ACAA1 and EHHADH and HSD17B4

4. Acetyl Coenzyme A C-Acyltransferase (HMR_3329), EC 2.3.1.16
   3-oxo-hexacosenoyl-CoA + CoA => (15Z)-tetracosenoyl-CoA + acetyl-CoA  (peroxisome)
   Genes: ACAA1 and MYO5B

5. Acyl Coenzyme A Oxidase (HMR_3330), EC 1.3.3.6
   (15Z)-tetracosenoyl-CoA + O2 => H2O2 + trans,cis-2,15-tetracosadienoyl-CoA  (peroxisome)
   Genes: ACOX3 or ACOX1

6. Enoyl Coenzyme A Hydratase (HMR_3331), EC 4.2.1.17
   H2O + trans,cis-2,15-tetracosadienoyl-CoA => 3(S)-hydroxy-cis-15-tetracosaenoyl-CoA  (peroxisome)
   Genes: HADHA and EHHADH and ECI1 and ECI2

7. 3-Hydroxyacyl Coenzyme A Dehydrogenase (HMR_3332), EC 1.1.1.35, 1.1.1.211
   3(S)-hydroxy-cis-15-tetracosaenoyl-CoA + NAD+ => 3-oxo-cis-15-tetracosaenoyl-CoA + H+ + NADH  (peroxisome)
   Genes: ACAA1 and EHHADH and HSD17B4

8. Acetyl Coenzyme A C-Acyltransferase (HMR_3333), EC 2.3.1.16
   3-oxo-cis-15-tetracosaenoyl-CoA + CoA => (13Z)-docosenoyl-CoA + acetyl-CoA  (peroxisome)
   Genes: ACAA1 and MYO5B

9. Acyl Coenzyme A Oxidase (HMR_3334), EC 1.3.3.6
   (13Z)-docosenoyl-CoA + O2 => H2O2 + trans,cis-2,13-docosadienoyl-CoA  (peroxisome)
   Genes: ACOX3 or ACOX1

10. Enoyl Coenzyme A Hydratase (HMR_3335), EC 4.2.1.17
   H2O + trans,cis-2,13-docosadienoyl-CoA => 3(S)-hydroxy-13-cis-docosenoyl-CoA  (peroxisome)
   Genes: HADHA and EHHADH and ECI1 and ECI2

11. 3-Hydroxyacyl Coenzyme A Dehydrogenase (HMR_3336), EC 1.1.1.35, 1.1.1.211
   3(S)-hydroxy-13-cis-docosenoyl-CoA + NAD+ => 3-oxo-13cis-docosenoyl-CoA + H+ + NADH  (peroxisome)
   Genes: ACAA1 and EHHADH and HSD17B4

12. Acetyl Coenzyme A C-Acyltransferase (HMR_3337), EC 2.3.1.16
   3-oxo-13cis-docosenoyl-CoA + CoA => (11Z)-eicosenoyl-CoA + acetyl-CoA  (peroxisome)
   Genes: ACAA1 and MYO5B

13. Acyl Coenzyme A Oxidase (HMR_3338), EC 1.3.3.6
   (11Z)-eicosenoyl-CoA + O2 => H2O2 + trans,cis-2,11-eicosadienoyl-CoA  (peroxisome)
   Genes: ACOX3 or ACOX1

14. Enoyl Coenzyme A Hydratase (HMR_3339), EC 4.2.1.17
   H2O + trans,cis-2,11-eicosadienoyl-CoA => 3(S)-hydroxy-11-cis-eicosenoyl-CoA  (peroxisome)
   Genes: HADHA and EHHADH and ECI1 and ECI2

15. 3-Hydroxyacyl Coenzyme A Dehydrogenase (HMR_3340), EC 1.1.1.35, 1.1.1.211
   3(S)-hydroxy-11-cis-eicosenoyl-CoA + NAD+ => 3-oxo-11-cis-eicosenoyl-CoA + H+ + NADH  (peroxisome)
   Genes: ACAA1 and EHHADH and HSD17B4

16. Acetyl Coenzyme A C-Acyltransferase (HMR_3341), EC 2.3.1.16
   3-oxo-11-cis-eicosenoyl-CoA + CoA => acetyl-CoA + oleoyl-CoA  (peroxisome)
   Genes: ACAA1 and MYO5B

17. Acyl Coenzyme A Oxidase (HMR_3342), EC 1.3.3.6
   O2 + oleoyl-CoA => H2O2 + trans,cis-octadeca-2,9-dienoyl-CoA  (peroxisome)
   Genes: ACOX3 or ACOX1

18. Enoyl Coenzyme A Hydratase (HMR_3343), EC 4.2.1.17
   H2O + trans,cis-octadeca-2,9-dienoyl-CoA => (S)-3-hydroxyoleyleoyl-CoA  (peroxisome)
   Genes: HADHA and EHHADH and ECI1 and ECI2

19. 3-Hydroxyacyl Coenzyme A Dehydrogenase (HMR_3344), EC 1.1.1.35, 1.1.1.211
   (S)-3-hydroxyoleyleoyl-CoA + NAD+ => 3-oxooleoyl-CoA + H+ + NADH  (peroxisome)
   Genes: ACAA1 and EHHADH and HSD17B4

20. Acetyl Coenzyme A C-Acyltransferase (HMR_3345), EC 2.3.1.16
   3-oxooleoyl-CoA + CoA => 7-hexadecenoyl-CoA + acetyl-CoA  (peroxisome)
   Genes: ACAA1 and MYO5B

21. Acyl Coenzyme A Oxidase (HMR_3346), EC 1.3.3.6
   7-hexadecenoyl-CoA + O2 => H2O2 + trans,cis-hexadeca-2,7-dienoyl-CoA  (peroxisome)
   Genes: ACOX3 or ACOX1
   Evidence: PMID 1047780, 8973539, 11135616

22. Enoyl Coenzyme A Hydratase (HMR_3347), EC 4.2.1.17
   H2O + trans,cis-hexadeca-2,7-dienoyl-CoA => (S)-3-hydroxy-7-hexadecenoyl-CoA  (peroxisome)
   Genes: HADHA and EHHADH and ECI1 and ECI2
   Evidence: PMID 9920399, 10407780, 9568246, 7923814

23. 3-Hydroxyacyl Coenzyme A Dehydrogenase (HMR_3348), EC 1.1.1.35, 1.1.1.211
   (S)-3-hydroxy-7-hexadecenoyl-CoA + NAD+ => 3-oxo-7-hexadecenoyl-CoA + H+ + NADH  (peroxisome)
   Genes: ACAA1 and EHHADH and HSD17B4
   Evidence: PMID 7923814, 8319713, 11427448, 9920399

24. Acetyl Coenzyme A C-Acyltransferase (HMR_3349), EC 2.3.1.16
   3-oxo-7-hexadecenoyl-CoA + CoA => 5-tetradecenoyl-CoA + acetyl-CoA  (peroxisome)
   Genes: ACAA1 and MYO5B
   Evidence: PMID 7923814, 9920399, 9568246

25. Acyl Coenzyme A Oxidase (HMR_3350), EC 1.3.3.6
   5-tetradecenoyl-CoA + O2 => H2O2 + trans,cis-myristo-2,5-dienoyl-CoA  (peroxisome)
   Genes: ACOX3 or ACOX1
   Evidence: PMID 1047780, 8973539, 11135616

26. Enoyl Coenzyme A Hydratase (HMR_3351), EC 4.2.1.17
   H2O + trans,cis-myristo-2,5-dienoyl-CoA => cis-(3S)-hydroxytetradec-5-enoyl-CoA  (peroxisome)
   Genes: HADHA and EHHADH and ECI1 and ECI2
   Evidence: PMID 9568246, 7923814, 9920399, 10407780

27. 3-Hydroxyacyl Coenzyme A Dehydrogenase (HMR_3352), EC 1.1.1.35, 1.1.1.211
   cis-(3S)-hydroxytetradec-5-enoyl-CoA + NAD+ => 3-oxomyrist-5-enoyl-CoA + H+ + NADH  (peroxisome)
   Genes: ACAA1 and EHHADH and HSD17B4
   Evidence: PMID 8319713, 11427448, 9920399, 7923814

28. Acetyl Coenzyme A C-Acyltransferase (HMR_3353), EC 2.3.1.16
   3-oxomyrist-5-enoyl-CoA + CoA => (3Z)-dodecenoyl-CoA + acetyl-CoA  (peroxisome)
   Genes: ACAA1 and MYO5B
   Evidence: PMID 9920399, 9568246, 7923814

29. HMR_3355, EC 5.3.3.8
   (2E)-dodecenoyl-CoA <=> (3Z)-dodecenoyl-CoA  (peroxisome)
   Genes: HADHA and EHHADH and ECI1 and ECI2
   Evidence: PMID 8486162

30. HMR_3364, EC 1.3.3.6
   O2 + palmitoleoyl-CoA => H2O2 + trans,cis-hexadeca-2,9-dienoyl-CoA  (peroxisome)
   Genes: ACOX3 or ACOX1
   Evidence: PMID 1047780, 8973539, 11135616

31. HMR_3365, EC 4.2.1.17
   H2O + trans,cis-hexadeca-2,9-dienoyl-CoA => (S)-3-hydroxypalmitoleoyl-CoA  (peroxisome)
   Genes: HADHA and EHHADH and ECI1 and ECI2
   Evidence: PMID 9920399, 10407780, 9568246, 7923814

32. HMR_3367, EC 1.1.1.35, 1.1.1.211
   (S)-3-hydroxypalmitoleoyl-CoA + NAD+ => 3-oxopalmitoleoyl-CoA + H+ + NADH  (peroxisome)
   Genes: ACAA1 and EHHADH and HSD17B4
   Evidence: PMID 7923814, 8319713, 11427448, 9920399

33. HMR_3368, EC 2.3.1.16
   3-oxopalmitoleoyl-CoA + CoA => (7Z)-tetradecenoyl-CoA + acetyl-CoA  (peroxisome)
   Genes: ACAA1 and MYO5B
   Evidence: PMID 7923814, 9920399, 9568246

34. HMR_3369, EC 1.3.3.6
   (7Z)-tetradecenoyl-CoA + O2 => H2O2 + trans,cis-myristo-2,7-dienoyl-CoA  (peroxisome)
   Genes: ACOX3 or ACOX1
   Evidence: PMID 1047780, 8973539, 11135616

35. HMR_3370, EC 4.2.1.17
   H2O + trans,cis-myristo-2,7-dienoyl-CoA => cis-(3S)-hydroxytetradec-7-enoyl-CoA  (peroxisome)
   Genes: HADHA and EHHADH and ECI1 and ECI2
   Evidence: PMID 9568246, 7923814, 9920399, 10407780

36. HMR_3372, EC 1.1.1.35, 1.1.1.211
   cis-(3S)-hydroxytetradec-7-enoyl-CoA + NAD+ => 3-oxomyrist-7-enoyl-CoA + H+ + NADH  (peroxisome)
   Genes: ACAA1 and EHHADH and HSD17B4
   Evidence: PMID 8319713, 11427448, 9920399, 7923814

37. HMR_3373, EC 2.3.1.16
   3-oxomyrist-7-enoyl-CoA + CoA => (5Z)-dodecenoyl-CoA + acetyl-CoA  (peroxisome)
   Genes: ACAA1 and MYO5B
   Evidence: PMID 9920399, 9568246, 7923814

38. HMR_3375, EC 5.3.3.8
   (2E)-dodecenoyl-CoA <=> (5Z)-dodecenoyl-CoA  (peroxisome)
   Genes: HADHA and EHHADH and ECI1 and ECI2

Genes: ACOX3, ACOX1, HADHA, EHHADH, ECI1, ECI2, ACAA1, HSD17B4, MYO5B